One subsystem of EMBL GEMs Sneathia amnii SN35, a genome-scale metabolic model of Sneathia amnii SN35: 6 reactions and 3 genes.
The model file names no subsystems; reactions are grouped by the subsystem or pathway that their identifiers have in BiGG, VMH, KEGG or MetaCyc, so a group may be only a fragment of its pathway.

- 7,8-Dihydrofolate + NADP+ <-> NADPH + Folate in the cytosol. Dihydrofolate reductase, encoded by VC03_RS01380 [WP_046328332_1].
- ATP + Formate + 5,6,7,8-Tetrahydrofolate -> 10-Formyltetrahydrofolate + ADP + Phosphate in the cytosol. Formate-tetrahydrofolate ligase (EC 6.3.4.3), encoded by VC03_RS00800 [WP_046328235_1] or VC03_RS03570 [WP_046328702_1].
- H2O + 5,10-Methenyltetrahydrofolate <-> 10-Formyltetrahydrofolate + H+ in the cytosol. Methenyltetrahydrofolate cyclohydrolase (EC 3.5.4.9), encoded by VC03_RS03570 [WP_046328702_1].
- Glycolaldehyde + H2O + NAD+ -> Glycolate + 2 H+ + NADH in the cytosol. Glycolaldehyde dehydrogenase (EC 1.2.1.21), no gene assigned.
- 5,10-Methylenetetrahydrofolate + NADP+ <-> 5,10-Methenyltetrahydrofolate + NADPH in the cytosol. Methylenetetrahydrofolate dehydrogenase (NADP) (EC 1.5.1.5), encoded by VC03_RS03570 [WP_046328702_1].
- 5,10-Methylenetetrahydrofolate + NAD+ -> 5,10-Methenyltetrahydrofolate + NADH in the cytosol. Methylenetetrahydrofolate dehydrogenase  NAD (EC 1.5.1.15), encoded by VC03_RS03570 [WP_046328702_1].

Subsystem: Folate Metabolism